One subsystem of Automatically generated model for Zebrafish-Skin-dko - Zebrafish-Skin-dko (SimonLammmm/ad-pd-retinoid), a genome-scale metabolic model of an organism or community that the file does not name: 3 reactions.
The model file names no subsystems; reactions are grouped by the subsystem or pathway that their identifiers have in BiGG, VMH, KEGG or MetaCyc, so a group may be only a fragment of its pathway.

1. L-Arabitol:NAD+ 1-oxidoreductase [cytosol], EC 1.1.1.21
   NAD+ + L Arabinitol C5H12O5 <-> NADH + H+ + L-Arabinose  (cytoplasm)

2. L-Arabitol:NADP+ 1-oxidoreductase [cytosol], EC 1.1.1.21
   NADP+ + L Arabinitol C5H12O5 <-> NADPH + H+ + L-Arabinose  (cytoplasm)

3. Propane-1,2-diol:NAD+ 1-oxidoreductase [cytosol], EC 1.1.1.21
   NADP+ + 1,2-Propanediol <-> NADPH + H+ + L-Lactaldehyde  (cytoplasm)

Subsystem: Pentose and glucuronate interconversions